One subsystem of Model Exported from COBRA Toolbox (emilpaulitz/PCM), a genome-scale metabolic model of an organism or community that the file does not name: 6 reactions and 2 genes.

- Adenosine 5-triphosphate + Uridine diphosphate -> Adenosine 5-diphosphate + Uridine triphosphate in the chloroplast. ATP:UDP phosphotransferase (EC 2.7.4.6), encoded by ATws_4_5G61690.
- Adenosine 5-diphosphate + Uridine diphosphate -> Adenosine 5-triphosphate + Uridine 5-phosphate in the chloroplast. ATP:UMP phosphotransferase (reversible), encoded by ATws_4_3G27820.
- Adenosine 5-triphosphate + Uridine 5-phosphate -> Adenosine 5-diphosphate + Uridine diphosphate in the chloroplast. ATP:UMP phosphotransferase, encoded by ATws_4_3G27820.
- Adenosine 5-diphosphate + CDP -> Adenosine 5-triphosphate + Cytidine 5-monophosphate in the chloroplast. ATP:CMP phosphotransferase (reversible), no gene assigned. Imported from aragem model, gpr from Uniprot
- Adenosine 5-triphosphate + Cytidine 5-monophosphate -> Adenosine 5-diphosphate + CDP in the chloroplast. ATP:CMP phosphotransferase, no gene assigned. Imported from aragem model, gpr from Uniprot
- Adenosine 5-triphosphate + CDP -> Adenosine 5-diphosphate + Cytidine triphosphate in the chloroplast. ATP:CDP phosphotransferase (EC 2.7.4.6), encoded by ATws_4_5G61690.

Genes: ATws_4_5G61690, ATws_4_3G27820

Subsystem: MetaCyc:pyrimidine ribonucleotides interconversion